One subsystem of Path2Models BMID000000141511, a genome-scale metabolic model of Lactococcus lactis subsp. cremoris (strain MG1363): 5 reactions and 3 genes.
The model assigns no subsystems; reactions are grouped by the KEGG pathway of their KEGG reaction, so a group may be only a fragment of its pathway. Arrows are two-way because the pipeline did not curate directions.

1. D-glycero-beta-D-manno-heptose-7-phosphate aldose-ketose-isomerase, EC 5.3.1.28
   sedoheptulose 7-phosphate(2-) <=> D-glycero-beta-D-manno-heptose 7-phosphate  (intracellular)
   Genes: llmg_2346
   KEGG R05645

2. D-glycero-beta-D-manno-heptose 1,7-bisphosphate 7-phosphohydrolase, EC 3.1.3.82
   D-glycero-beta-D-manno-heptose 1,7-bisphosphate + H2O <=> D-glycero-beta-D-manno-heptose 1-phosphate + phosphate  (intracellular)
   Genes: llmg_2345
   KEGG R05647

3. ATP:D-glycero-alpha-D-manno-heptose 7-phosphate 1-phosphotransferase, EC 2.7.1.168
   H(+) + D-glycero-alpha-D-manno-heptose 1,7-bisphosphate + ADP <=> ATP + D-glycero-alpha-D-manno-heptose 7-phosphate  (intracellular)
   Genes: llmg_2347
   KEGG R09770

4. D-glycero-alpha-D-manno-heptose 7-phosphate aldose-ketose-isomerase, EC 5.3.1.28
   sedoheptulose 7-phosphate(2-) <=> D-glycero-alpha-D-manno-heptose 7-phosphate  (intracellular)
   Genes: llmg_2346
   KEGG R09769

5. D-glycero-alpha-D-manno-heptose 1,7-bisphosphate 7-phosphohydrolase, EC 3.1.3.83
   H2O + D-glycero-alpha-D-manno-heptose 1,7-bisphosphate <=> D-glycero-alpha-D-manno-heptose 1-phosphate + phosphate  (intracellular)
   Genes: llmg_2345
   KEGG R09771

Subsystem: Lipopolysaccharide biosynthesis